Transport, Outer Membrane Porin in an organism or community that the file does not name
Subsystem of SRR9222324.asm1 (Gibbons-Lab/2021_microbiome_course_data), a genome-scale metabolic model of an organism or community that the file does not name. It holds 59 reactions.
The model file names no subsystems; reactions are grouped by the subsystem or pathway that their identifiers have in BiGG, VMH, KEGG or MetaCyc, so a group may be only a fragment of its pathway.

1. 4-aminobutyrate transport via diffusion (extracellular to periplasm)
   4-Aminobutanoate [extracellular space] ⇌ 4-Aminobutanoate [periplasm]

2. N-Acetyl-D-glucosamine transport via diffusion (extracellular to periplasm)
   N-Acetyl-D-glucosamine [extracellular space] ⇌ N-Acetyl-D-glucosamine [periplasm]

3. Adenine transport via diffusion (extracellular to periplasm)
   Adenine [extracellular space] ⇌ Adenine [periplasm]

4. L-alanine transport via diffusion (extracellular to periplasm)
   L-Alanine [extracellular space] ⇌ L-Alanine [periplasm]

5. Allose transport via diffusion (extracellular to periplasm)
   D-Allose [extracellular space] ⇌ D-Allose [periplasm]

6. GlcNAc-anhMurNAc transport via diffusion (extracellular to periplasm)
   N-Acetyl-D-glucosamine(anhydrous)N-Acetylmuramic acid [extracellular space] ⇌ N-Acetyl-D-glucosamine(anhydrous)N-Acetylmuramic acid [periplasm]

7. L-arginine transport via diffusion (extracellular to periplasm)
   L-Arginine [extracellular space] ⇌ L-Arginine [periplasm]

8. L-asparagine transport via diffusion (extracellular to periplasm)
   L-Asparagine [extracellular space] ⇌ L-Asparagine [periplasm]

9. L-aspartate transport via diffusion (extracellular to periplasm)
   L-Aspartate [extracellular space] ⇌ L-Aspartate [periplasm]

10. Butyrate transport via diffusion (extracellular to periplasm)
   Butyrate (n-C4:0) [extracellular space] ⇌ Butyrate (n-C4:0) [periplasm]

11. Cadmium (Cd+2) transport via diffusion (extracellular to periplasm)
   Cadmium [extracellular space] ⇌ Cadmium [periplasm]

12. Chitobiose transport via diffusion (extracellular to periplasm)
   N,N'-diacetylchitobiose [extracellular space] ⇌ N,N'-diacetylchitobiose [periplasm]

13. Chloride (Cl-1) transport via diffusion (extracellular to periplasm)
   Chloride [extracellular space] ⇌ Chloride [periplasm]

14. Chloramphenicol transport via diffusion (extracellular to periplasm)
   Chloramphenicol [extracellular space] ⇌ Chloramphenicol [periplasm]

15. CO2 transport via diffusion (extracellular to periplasm)
   CO2 [extracellular space] ⇌ CO2 [periplasm]
   Genes: none (spontaneous)

16. L-carnitine transport via diffusion (extracellular to periplasm)
   L-Carnitine [extracellular space] ⇌ L-Carnitine [periplasm]

17. 1,5-Diaminopentane transport via diffusion (extracellular to periplasm)
   1,5-Diaminopentane [extracellular space] ⇌ 1,5-Diaminopentane [periplasm]

18. Formamide transport via diffusion extracellular to periplasm
   Formamide [extracellular space] ⇌ Formamide [periplasm]

19. D-fructose transport via diffusion (extracellular to periplasm)
   D-Fructose [extracellular space] ⇌ D-Fructose [periplasm]

20. Glycero-3-phosphoethanolamine transport via diffusion (extracellular to periplasm)
   Sn-Glycero-3-phosphoethanolamine [extracellular space] ⇌ Sn-Glycero-3-phosphoethanolamine [periplasm]

21. Glucose transport via diffusion (extracellular to periplasm)
   D-Glucose [extracellular space] ⇌ D-Glucose [periplasm]

22. L-glutamine transport via diffusion (extracellular to periplasm)
   L-Glutamine [extracellular space] ⇌ L-Glutamine [periplasm]

23. L-glutamate transport via diffusion (extracellular to periplasm)
   L-Glutamate [extracellular space] ⇌ L-Glutamate [periplasm]

24. Glycine betaine transport via diffusion (extracellular to periplasm)
   Glycine betaine [extracellular space] ⇌ Glycine betaine [periplasm]

25. Glycine transport via diffusion (extracellular to periplasm)
   Glycine [extracellular space] ⇌ Glycine [periplasm]

26. H2O transport via diffusion (extracellular to periplasm)
   H2O [extracellular space] ⇌ H2O [periplasm]
   Genes: none (spontaneous)

27. L-histidine transport via diffusion (extracellular to periplasm)
   L-Histidine [extracellular space] ⇌ L-Histidine [periplasm]

28. Hexanoate transport via diffusion (extracellular to periplasm)
   Hexanoate (n-C6:0) [extracellular space] ⇌ Hexanoate (n-C6:0) [periplasm]

29. L-isoleucine transport via diffusion (extracellular to periplasm)
   L-Isoleucine [extracellular space] ⇌ L-Isoleucine [periplasm]

30. Indole transport via diffusion (extracellular to periplasm)
   Indole [extracellular space] ⇌ Indole [periplasm]

31. L-lysine transport via diffusion (extracellular to periplasm)
   L-Lysine [extracellular space] ⇌ L-Lysine [periplasm]

32. 2-O-alpha-mannosyl-D-glycerate transport via diffusion (extracellular to periplasm)
   2(alpha-D-Mannosyl)-D-glycerate [extracellular space] ⇌ 2(alpha-D-Mannosyl)-D-glycerate [periplasm]

33. D-mannose transport via diffusion (extracellular to periplasm)
   D-Mannose [extracellular space] ⇌ D-Mannose [periplasm]

34. L-methionine transport via diffusion (extracellular to periplasm)
   L-Methionine [extracellular space] ⇌ L-Methionine [periplasm]

35. Magnesium (Mg+2) transport via diffusion (extracellular to periplasm)
   Magnesium [extracellular space] ⇌ Magnesium [periplasm]

36. Molybdate transport via diffusion (extracellular to periplasm)
   Molybdate [extracellular space] ⇌ Molybdate [periplasm]

37. Ammonia transport via diffusion (extracellular to periplasm)
   Ammonium [extracellular space] ⇌ Ammonium [periplasm]
   Genes: none (spontaneous)

38. Nitrite transport via diffusion (extracellular to periplasm)
   Nitrite [extracellular space] ⇌ Nitrite [periplasm]

39. Nitrate transport via diffusion (extracellular to periplasm)
   Nitrate [extracellular space] ⇌ Nitrate [periplasm]

40. Oxygen transport via diffusion (extracellular to periplasm)
   O2 [extracellular space] ⇌ O2 [periplasm]
   Genes: none (spontaneous)

41. Ornithine transport via diffusion (extracellular to periplasm)
   Ornithine [extracellular space] ⇌ Ornithine [periplasm]

42. Phenethylacetaldehyde transport via diffusion (extracellular to periplasm)
   Phenylacetaldehyde [extracellular space] ⇌ Phenylacetaldehyde [periplasm]

43. Phenethylamine transport via diffusion (extracellular to periplasm)
   Phenethylamine [extracellular space] ⇌ Phenethylamine [periplasm]

44. Propionate transport via diffusion
   Propionate (n-C3:0) [extracellular space] ⇌ Propionate (n-C3:0) [periplasm]

45. L-proline transport via diffusion (extracellular to periplasm)
   L-Proline [extracellular space] ⇌ L-Proline [periplasm]

46. Putrescine transport via diffusion (extracellular to periplasm)
   Putrescine [extracellular space] ⇌ Putrescine [periplasm]

47. Ribose transport via diffusion (extracellular to periplasm)
   D-Ribose [extracellular space] ⇌ D-Ribose [periplasm]

48. Selenate transport via diffusion (extracellular to periplasm)
   Selenate [extracellular space] ⇌ Selenate [periplasm]

49. L-serine transport via diffusion (extracellular to periplasm)
   L-Serine [extracellular space] ⇌ L-Serine [periplasm]

50. Selenite transport via diffusion (extracellular to periplasm)
   Selenite [extracellular space] ⇌ Selenite [periplasm]

51. Sulfate transport via diffusion (extracellular to periplasm)
   Sulfate [extracellular space] ⇌ Sulfate [periplasm]

52. Sucrose transport transport via diffusion (extracellular to periplasm)
   Sucrose [extracellular space] ⇌ Sucrose [periplasm]

53. L-threonine transport via diffusion (extracellular to periplasm)
   L-Threonine [extracellular space] ⇌ L-Threonine [periplasm]

54. Trehalose transport via diffusion (extracellular to periplasm)
   Trehalose [extracellular space] ⇌ Trehalose [periplasm]

55. Tetracycline transport via diffusion (extracellular to periplasm)
   Tetracycline [extracellular space] ⇌ Tetracycline [periplasm]

56. Uracil transport via diffusion (extracellular to periplasm)
   Uracil [extracellular space] ⇌ Uracil [periplasm]

57. L-valine transport via diffusion (extracellular to periplasm)
   L-Valine [extracellular space] ⇌ L-Valine [periplasm]

58. D-xylose transport via diffusion (extracellular to periplasm)
   D-Xylose [extracellular space] ⇌ D-Xylose [periplasm]

59. Zinc (Zn+2) transport via diffusion (extracellular to periplasm)
   Zinc [extracellular space] ⇌ Zinc [periplasm]